Glycosylphosphatidylinositol (GPI)-anchor biosynthesis in Homo sapiens
Subsystem of blankName (saracardoso/Metabolic_Models), a genome-scale metabolic model of Homo sapiens. It holds 29 reactions and 25 genes.

reaction | equation | compartment | EC | gene rule | PMID
MAR08379 | PI pool + UDP-N-acetylglucosamine -> H+ + N-acetyl-D-glucosaminylphosphatidylinositol + UDP | cytosol | 2.4.1.198 | (PIGQ and PIGH and PIGC and PIGA) or HERC3 or PYURF or PIGP or PIGY | -
MAR08380 | H2O + N-acetyl-D-glucosaminylphosphatidylinositol -> 6-(alpha-D-glucosaminyl)-1-phosphatidyl-1D-myo-inositol + acetate | cytosol | 3.5.1.89 | PIGL | -
MAR08381 | 6-(alpha-D-glucosaminyl)-1-phosphatidyl-1D-myo-inositol + palmitoyl-CoA -> CoA + glucosaminyl-acylphosphatidylinositol | cytosol | 2.3.-.- | PIGW | -
MAR07185 | PI pool + UDP-N-acetylglucosamine -> H+ + N-acetyl-D-glucosaminylphosphatidylinositol + UDP | endoplasmic reticulum | 2.4.1.198 | (PIGQ and PIGH and PIGC and PIGA) or HERC3 or PYURF or PIGP or PIGY | -
MAR07186 | H2O + N-acetyl-D-glucosaminylphosphatidylinositol -> 6-(alpha-D-glucosaminyl)-1-phosphatidyl-1D-myo-inositol + acetate | endoplasmic reticulum | 3.5.1.89 | PIGL | -
MAR07187 | 6-(alpha-D-glucosaminyl)-1-phosphatidyl-1D-myo-inositol + palmitoyl-CoA -> CoA + glucosaminyl-acylphosphatidylinositol | endoplasmic reticulum | 2.3.-.- | PIGW | -
MAR08383 | dolichyl-phosphate-D-mannose + glucosaminyl-acylphosphatidylinositol -> dolichyl-phosphate + H+ + mgacpail heparan sulfate | endoplasmic reticulum | 2.4.1.- | PIGM and PIGX | -
MAR08384 | dolichyl-phosphate-D-mannose + mgacpail heparan sulfate -> dolichyl-phosphate + H+ + m2gacpail heparan sulfate | endoplasmic reticulum | 2.4.1.- | PIGV | -
MAR08385 | dolichyl-phosphate-D-mannose + m2gacpail heparan sulfate -> dolichyl-phosphate + H+ + m3gacpail heparan sulfate | endoplasmic reticulum | 2.4.1.- | PIGB | -
MAR08393 | m3gacpail heparan sulfate + PE-LD pool -> 1,2-diacylglycerol-LD-PE pool + em3gacpail heparan sulfate | endoplasmic reticulum | - | PIGF or PIGO or PIGG | -
MAR08395 | em3gacpail heparan sulfate + PE-LD pool -> 1,2-diacylglycerol-LD-PE pool + emem2gacpail heparan sulfate | endoplasmic reticulum | - | PIGF or PIGG | -
MAR08399 | emem2gacpail heparan sulfate + PE-LD pool -> 1,2-diacylglycerol-LD-PE pool + gpi heparan sulfate | endoplasmic reticulum | 2.7.-.- | PIGN | -
MAR08404 | glycophosphatidylinositol-(GPI)-anchored-protein-precursor + gpi heparan sulfate -> gpi_prot heparan sulfate + gpi_sig | endoplasmic reticulum | - | PIGS and PIGU and PIGT and PIGK and GPAA1 | -
MAR08405 | gpi_prot heparan sulfate + H2O -> dgpi_prot heparan sulfate + H+ + palmitate | endoplasmic reticulum | 3.1.-.- | PGAP1 | -
MAR08397 | em3gacpail heparan sulfate + PE-LD pool -> 1,2-diacylglycerol-LD-PE pool + em2emgacpail heparan sulfate | endoplasmic reticulum | 2.7.-.- | PIGN | - Closed in the default model.
MAR08390 | dolichyl-phosphate-D-mannose + em2emgacpail heparan sulfate -> dolichyl-phosphate + H+ + mem2emgacpail heparan sulfate | endoplasmic reticulum | 2.4.1.- | PIGZ | - Closed in the default model.
MAR08407 | glycophosphatidylinositol-(GPI)-anchored-protein-precursor + mem2emgacpail heparan sulfate -> gpi_sig + mem2emgacpail_prot heparan sulfate | endoplasmic reticulum | - | PIGS and PIGU and PIGT and PIGK and GPAA1 | -
MAR08398 | em2emgacpail heparan sulfate + PE-LD pool -> 1,2-diacylglycerol-LD-PE pool + gpi heparan sulfate | endoplasmic reticulum | - | PIGF or PIGG | -
MAR08402 | em2emgacpail heparan sulfate + glycophosphatidylinositol-(GPI)-anchored-protein-precursor -> em2emgacpail_prot heparan sulfate + gpi_sig | endoplasmic reticulum | - | PIGS and PIGU and PIGT and PIGK and GPAA1 | -
MAR08403 | em2emgacpail_prot heparan sulfate + H2O -> dem2emgacpail_prot heparan sulfate + H+ + palmitate | endoplasmic reticulum | 3.1.-.- | PGAP1 | -
MAR08394 | m3gacpail heparan sulfate + PE-LD pool -> 1,2-diacylglycerol-LD-PE pool + m2emgacpail heparan sulfate | endoplasmic reticulum | 2.7.-.- | PIGN | - Closed in the default model.
MAR08389 | dolichyl-phosphate-D-mannose + m2emgacpail heparan sulfate -> dolichyl-phosphate + H+ + m3emgacpail heparan sulfate | endoplasmic reticulum | 2.4.1.- | PIGZ | -
MAR08401 | m3emgacpail heparan sulfate + PE-LD pool -> 1,2-diacylglycerol-LD-PE pool + mem2emgacpail heparan sulfate | endoplasmic reticulum | - | PIGF or PIGO or PIGG | -
MAR08396 | m2emgacpail heparan sulfate + PE-LD pool -> 1,2-diacylglycerol-LD-PE pool + em2emgacpail heparan sulfate | endoplasmic reticulum | - | PIGF or PIGO or PIGG | -
MAR08406 | glycophosphatidylinositol-(GPI)-anchored-protein-precursor + m3gacpail heparan sulfate -> gpi_sig + m3gacpail_prot heparan sulfate | endoplasmic reticulum | - | PIGS and PIGU and PIGT and PIGK and GPAA1 | -
MAR08392 | m2gacpail heparan sulfate + PE-LD pool -> 1,2-diacylglycerol-LD-PE pool + memgacpail heparan sulfate | endoplasmic reticulum | 2.7.-.- | PIGN | -
MAR08388 | dolichyl-phosphate-D-mannose + memgacpail heparan sulfate -> dolichyl-phosphate + H+ + m2emgacpail heparan sulfate | endoplasmic reticulum | 2.4.1.- | PIGB | -
MAR08391 | mgacpail heparan sulfate + PE-LD pool -> 1,2-diacylglycerol-LD-PE pool + emgacpail heparan sulfate | endoplasmic reticulum | 2.7.-.- | PIGN | - Closed in the default model.
MAR08387 | dolichyl-phosphate-D-mannose + emgacpail heparan sulfate -> dolichyl-phosphate + H+ + memgacpail heparan sulfate | endoplasmic reticulum | 2.4.1.- | PIGV | - Closed in the default model.